One subsystem of 2015_07_15_model (marichards/methanococcus), a genome-scale metabolic model of an organism or community that the file does not name: 9 reactions and 8 genes.

1. Prephenate:NADP+ oxidoreductase(decarboxylating), EC 1.3.1.13, 1.3.1.43
   NADP + Prephenate → CO2 + NADPH + p-hydroxyphenylpyruvate  (cytosol)
   Genes: mmp1514

2. ATP:shikimate 3-phosphotransferase, EC 2.7.1.71
   ATP + Shikimate ⇌ ADP + 3-phosphoshikimate  (cytosol)
   Genes: mmp0320

3. Phosphoenolpyruvate:3-phosphoshikimate, EC 2.5.1.19
   Phosphoenolpyruvate + 3-phosphoshikimate ⇌ H + Phosphate + 5-O-1-Carboxyvinyl-3-phosphoshikimate  (cytosol)
   Genes: mmp1205

4. 5-O-(1-Carboxyvinyl)-3-phosphoshikimate phosphate-lyase, EC 4.2.3.5
   5-O-1-Carboxyvinyl-3-phosphoshikimate → H + Phosphate + Chorismate  (cytosol)
   Genes: mmp1333

5. Shikimate:NADP+ 5-oxidoreductase, EC 1.1.1.25, 1.1.1.282
   NADP + Shikimate ⇌ H + NADPH + 3-Dehydroshikimate  (cytosol)
   Genes: mmp0936

6. Prephenate:NAD+ oxidoreductase(decarboxylating), EC 1.3.1.12, 1.3.1.43, 1.3.1.52
   NAD + Prephenate → CO2 + NADH + p-hydroxyphenylpyruvate  (cytosol)
   Genes: mmp1514

7. Phosphoenolpyruvate:D-erythrose-4-phosphate, EC 2.5.1.54, 4.1.2.15
   H2O + Phosphoenolpyruvate + D-Erythrose4-phosphate → H + DAHP + Phosphate  (cytosol)
   Genes: mmp1528

8. 2-Dehydro-3-deoxy-D-arabino-heptonate 7-phosphate phosphate-lyase, EC 4.2.3.4, 4.6.1.3
   DAHP → H + 5-Dehydroquinate + Phosphate  (cytosol)
   Genes: mmp0006

9. 3-Dehydroquinate hydro-lyase, EC 4.2.1.10
   5-Dehydroquinate → H2O + 3-Dehydroshikimate  (cytosol)
   Genes: mmp1394

Subsystem: Chorismate Synthesis